One subsystem of blankName (saracardoso/Metabolic_Models), a genome-scale metabolic model of Homo sapiens: 33 reactions and 16 genes.

reaction | equation | compartment | EC | gene rule | PMID
MAR01847 | H2O + sulfoglycolithocholate → glycolithocholate + H+ + sulfate | cytosol | 3.1.6.2 | STS | 1606923, 10049998 Closed in the default model.
MAR01848 | AMP + choloyl-CoA + PPi ⇌ ATP + cholate + CoA | endoplasmic reticulum | 6.2.1.7 | SLC27A5 or SLC27A2 | 10749848, 10884298, 438652
MAR01875 | cholate [extracellular] + GSH [cytosol] + HCO3- [cytosol] ⇌ cholate [cytosol] + GSH [extracellular] + HCO3- [extracellular] | several | - | SLC7A9 or SLCO1A2 or SLCO1B3 | 11076394, 11076396, 14579113
MAR01877 | GSH [cytosol] + HCO3- [cytosol] + taurocholate [extracellular] ⇌ GSH [extracellular] + HCO3- [extracellular] + taurocholate [cytosol] | several | - | SLC7A9 or SLCO1A2 or SLCO1B3 | 11076394, 11076396, 14579113
MAR01883 | glutathionyl-leukotriene C4 [cytosol] + glycocholate [extracellular] + HCO3- [cytosol] ⇌ glutathionyl-leukotriene C4 [extracellular] + glycocholate [cytosol] + HCO3- [extracellular] | several | - | SLC7A9 or SLCO1A2 or SLCO1B3 | 11076394, 11076396, 14579113
MAR01886 | chenodiol [extracellular] + glutathionyl-leukotriene C4 [cytosol] + HCO3- [cytosol] ⇌ chenodiol [cytosol] + glutathionyl-leukotriene C4 [extracellular] + HCO3- [extracellular] | several | - | SLC7A9 or SLCO1A2 or SLCO1B3 | 11076394, 11076396, 14579113
MAR01853 | ATP [cytosol] + chenodiol [cytosol] + H2O [cytosol] → ADP [cytosol] + chenodiol [extracellular] + H+ [cytosol] + Pi [cytosol] | several | - | ABCC2 or ABCC1 | 14716480, 15209530, 15297262 Closed in the default model.
MAR01864 | chenodiol [extracellular] + 2 Na+ [extracellular] → chenodiol [cytosol] + 2 Na+ [cytosol] | several | - | SLC10A1 or SLC10A2 | 11076396, 11819755, 17404808, 6384004 Closed in the default model.
MAR01888 | chenodiol [extracellular] + HCO3- [cytosol] + S-glutathionyl-ethacrynic acid [cytosol] ⇌ chenodiol [cytosol] + HCO3- [extracellular] + S-glutathionyl-ethacrynic acid [extracellular] | several | - | SLC7A9 or SLCO1A2 or SLCO1B3 | 11076394, 11076396, 14579113
MAR01892 | glutathionyl-leukotriene C4 [cytosol] + HCO3- [cytosol] + taurochenodeoxycholate [extracellular] ⇌ glutathionyl-leukotriene C4 [extracellular] + HCO3- [extracellular] + taurochenodeoxycholate [cytosol] | several | - | SLC7A9 or SLCO1A2 or SLCO1B3 | 11076394, 11076396, 14579113
MAR01872 | ATP [cytosol] + H2O [cytosol] + taurochenodeoxycholate [cytosol] → ADP [cytosol] + H+ [cytosol] + Pi [cytosol] + taurochenodeoxycholate [extracellular] | several | - | ABCB11 or ABCC1 or ABCC3 or ABCC4 or SLC51A or SLC51B | 12663868, 17404808, 11076396 Closed in the default model.
MAR01866 | 2 Na+ [extracellular] + taurochenodeoxycholate [extracellular] → 2 Na+ [cytosol] + taurochenodeoxycholate [cytosol] | several | - | SLC10A1 or SLC10A2 | 11076396, 11819755, 17404808, 6384004 Closed in the default model.
MAR01879 | GSH [cytosol] + HCO3- [cytosol] + taurochenodeoxycholate [extracellular] → GSH [extracellular] + HCO3- [extracellular] + taurochenodeoxycholate [cytosol] | several | - | SLC7A9 or SLCO1A2 or SLCO1B3 | 11076394, 11076396, 14579113 Closed in the default model.
MAR01893 | HCO3- [cytosol] + S-glutathionyl-2-4-dinitrobenzene [cytosol] + taurochenodeoxycholate [extracellular] → HCO3- [extracellular] + S-glutathionyl-2-4-dinitrobenzene [extracellular] + taurochenodeoxycholate [cytosol] | several | - | SLC7A9 or SLCO1A2 or SLCO1B3 | 11076394, 11076396, 14579113 Closed in the default model.
MAR01894 | HCO3- [cytosol] + S-glutathionyl-ethacrynic acid [cytosol] + taurochenodeoxycholate [extracellular] → HCO3- [extracellular] + S-glutathionyl-ethacrynic acid [extracellular] + taurochenodeoxycholate [cytosol] | several | - | SLC7A9 or SLCO1A2 or SLCO1B3 | 11076394, 11076396, 14579113 Closed in the default model.
MAR01887 | chenodiol [extracellular] + HCO3- [cytosol] + S-glutathionyl-2-4-dinitrobenzene [cytosol] → chenodiol [cytosol] + HCO3- [extracellular] + S-glutathionyl-2-4-dinitrobenzene [extracellular] | several | - | SLC7A9 or SLCO1A2 or SLCO1B3 | 11076394, 11076396, 14579113 Closed in the default model.
MAR01868 | ATP [cytosol] + glycocholate [cytosol] + H2O [cytosol] → ADP [cytosol] + glycocholate [extracellular] + H+ [cytosol] + Pi [cytosol] | several | - | ABCB11 or ABCC3 or ABCC4 or SLC51A or SLC51B or ABCC11 | 12663868, 17404808, 11076396 Closed in the default model.
MAR01862 | glycocholate [extracellular] + Na+ [extracellular] → glycocholate [cytosol] + Na+ [cytosol] | several | - | SLC10A1 or SLC10A2 | 15297262 Closed in the default model.
MAR01863 | glycocholate [extracellular] + 2 Na+ [extracellular] → glycocholate [cytosol] + 2 Na+ [cytosol] | several | - | SLC10A1 or SLC10A2 | 11076396, 11819755, 17404808, 6384004 Closed in the default model.
MAR01876 | glycocholate [extracellular] + GSH [cytosol] + HCO3- [cytosol] → glycocholate [cytosol] + GSH [extracellular] + HCO3- [extracellular] | several | - | SLC7A9 or SLCO1A2 or SLCO1B3 | 11076394, 11076396, 14579113 Closed in the default model.
MAR01884 | glycocholate [extracellular] + HCO3- [cytosol] + S-glutathionyl-2-4-dinitrobenzene [cytosol] → glycocholate [cytosol] + HCO3- [extracellular] + S-glutathionyl-2-4-dinitrobenzene [extracellular] | several | - | SLC7A9 or SLCO1A2 or SLCO1B3 | 11076394, 11076396, 14579113 Closed in the default model.
MAR01885 | glycocholate [extracellular] + HCO3- [cytosol] + S-glutathionyl-ethacrynic acid [cytosol] → glycocholate [cytosol] + HCO3- [extracellular] + S-glutathionyl-ethacrynic acid [extracellular] | several | - | SLC7A9 or SLCO1A2 or SLCO1B3 | 11076394, 11076396, 14579113 Closed in the default model.
MAR01870 | ATP [cytosol] + H2O [cytosol] + taurocholate [cytosol] → ADP [cytosol] + H+ [cytosol] + Pi [cytosol] + taurocholate [extracellular] | several | - | ABCB11 or ABCC3 or ABCC4 or SLC51A or SLC51B or ABCC11 | 12663868, 17404808, 11076396 Closed in the default model.
MAR01865 | 2 Na+ [extracellular] + taurocholate [extracellular] → 2 Na+ [cytosol] + taurocholate [cytosol] | several | - | SLC10A1 or SLC10A2 | 11076396, 11819755, 17404808, 6384004 Closed in the default model.
MAR01889 | glutathionyl-leukotriene C4 [cytosol] + HCO3- [cytosol] + taurocholate [extracellular] → glutathionyl-leukotriene C4 [extracellular] + HCO3- [extracellular] + taurocholate [cytosol] | several | - | SLC7A9 or SLCO1A2 or SLCO1B3 | 11076394, 11076396, 14579113 Closed in the default model.
MAR01890 | HCO3- [cytosol] + S-glutathionyl-2-4-dinitrobenzene [cytosol] + taurocholate [extracellular] → HCO3- [extracellular] + S-glutathionyl-2-4-dinitrobenzene [extracellular] + taurocholate [cytosol] | several | - | SLC7A9 or SLCO1A2 or SLCO1B3 | 11076394, 11076396, 14579113 Closed in the default model.
MAR01891 | HCO3- [cytosol] + S-glutathionyl-ethacrynic acid [cytosol] + taurocholate [extracellular] → HCO3- [extracellular] + S-glutathionyl-ethacrynic acid [extracellular] + taurocholate [cytosol] | several | - | SLC7A9 or SLCO1A2 or SLCO1B3 | 11076394, 11076396, 14579113 Closed in the default model.
MAR01880 | cholate [extracellular] + glutathionyl-leukotriene C4 [cytosol] + HCO3- [cytosol] → cholate [cytosol] + glutathionyl-leukotriene C4 [extracellular] + HCO3- [extracellular] | several | - | SLC7A9 or SLCO1A2 or SLCO1B3 | 11076394, 11076396, 14579113 Closed in the default model.
MAR01881 | cholate [extracellular] + HCO3- [cytosol] + S-glutathionyl-2-4-dinitrobenzene [cytosol] → cholate [cytosol] + HCO3- [extracellular] + S-glutathionyl-2-4-dinitrobenzene [extracellular] | several | - | SLC7A9 or SLCO1A2 or SLCO1B3 | 11076394, 11076396, 14579113 Closed in the default model.
MAR01882 | cholate [extracellular] + HCO3- [cytosol] + S-glutathionyl-ethacrynic acid [cytosol] → cholate [cytosol] + HCO3- [extracellular] + S-glutathionyl-ethacrynic acid [extracellular] | several | - | SLC7A9 or SLCO1A2 or SLCO1B3 | 11076394, 11076396, 14579113 Closed in the default model.
MAR01896 | ATP [cytosol] + bilirubin-bisglucuronoside [cytosol] + H2O [cytosol] → ADP [cytosol] + bilirubin-bisglucuronoside [extracellular] + H+ [cytosol] + Pi [cytosol] | several | - | ABCC2 or ABCC1 or ABCC3 | 16983557, 16847695 Closed in the default model.
MAR01867 | glycochenodeoxycholate [extracellular] + 2 Na+ [extracellular] → glycochenodeoxycholate [cytosol] + 2 Na+ [cytosol] | several | - | SLC10A1 or SLC10A2 | 11076396, 11819755, 17404808, 6384004 Closed in the default model.
MAR01874 | ATP [cytosol] + glycochenodeoxycholate [cytosol] + H2O [cytosol] → ADP [cytosol] + glycochenodeoxycholate [extracellular] + H+ [cytosol] + Pi [cytosol] | several | - | ABCB11 or ABCC3 or ABCC4 or SLC51A or SLC51B | 12663868, 17404808, 11076396 Closed in the default model.

Subsystem: Bile acid recycling